model_updatedBiggDatabase (BioSystemsUM/bit-analysis): Reactions with no subsystem (part 2 of 5)
Organism: an organism or community that the file does not name
669 reactions and 318 genes.

131. 23dhmp c→h2o c+2o3mpt c
   23dhmp c (R)-2,3-Dihydroxy-3-methylpentanoate => h2o c H2O H2O + 2o3mpt c R 2 Oxo 3 methylpentanoate C6H9O3  (cytosol)
   Genes: WP_004087662 or WP_004089304

132. 23dhmp c→3mop c+h2o c, EC 4.2.1.9
   23dhmp c (R)-2,3-Dihydroxy-3-methylpentanoate => 3mop c (S)-3-Methyl-2-oxopentanoate + h2o c H2O H2O  (cytosol)
   Genes: WP_004087662 or WP_004089304

133. 3mop c+phe L c⇌ile L c+phpyr c
   3mop c (S)-3-Methyl-2-oxopentanoate + phe L c L-Phenylalanine <=> phpyr c Phenylpyruvate + ile L c L-Isoleucine  (cytosol)
   Genes: WP_004088476 or WP_004090963

134. akg c+ile L c⇌3mop c+glu L c, EC 2.6.1.42
   akg c 2-Oxoglutarate + ile L c L-Isoleucine <=> glu L c L-Glutamate + 3mop c (S)-3-Methyl-2-oxopentanoate  (cytosol)
   Genes: WP_011097801

135. akg c+val L c⇌3mob c+glu L c, EC 2.6.1.6, 2.6.1.42
   akg c 2-Oxoglutarate + val L c L-Valine <=> 3mob c 3-Methyl-2-oxobutanoate + glu L c L-Glutamate  (cytosol)
   Genes: WP_011097801

136. 3mob c+accoa c+h2o c→3c3hmp c+coa c+h c, EC 2.3.3.13
   accoa c Acetyl-CoA + 3mob c 3-Methyl-2-oxobutanoate + h2o c H2O H2O => 3c3hmp c 3-Carboxy-3-hydroxy-4-methylpentanoate + h c H+ + coa c Coenzyme A  (cytosol)
   Genes: WP_011097913

137. 2ippm c+h2o c⇌3c3hmp c, EC 4.2.1.33
   2ippm c 2-Isopropylmaleate + h2o c H2O H2O <=> 3c3hmp c 3-Carboxy-3-hydroxy-4-methylpentanoate  (cytosol)

138. coa c+nad c+pyr c→accoa c+co2 c+nadh c, EC 1.2.4.1, 1.2.1.51, 1.8.1.4, 2.3.1.12
   nad c Nicotinamide adenine dinucleotide + pyr c Pyruvate + coa c Coenzyme A => accoa c Acetyl-CoA + nadh c Nicotinamide adenine dinucleotide - reduced + co2 c CO2 CO2  (cytosol)

139. accoa c+20.0h c+7.0malcoa c+14.0nadph c→7.0co2 c+8.0coa c+6.0h2o c+hdca c+14.0nadp c, EC 2.3.1.85, 2.3.1.41
   accoa c Acetyl-CoA + 20 h c H+ + 14 nadph c Nicotinamide adenine dinucleotide phosphate - reduced + 7 malcoa c Malonyl CoA C24H33N7O19P3S => 7 co2 c CO2 CO2 + 14 nadp c Nicotinamide adenine dinucleotide phosphate + hdca c Hexadecanoate (n-C16:0) + 6 h2o c H2O H2O + 8 coa c Coenzyme A  (cytosol)

140. ala L c+h c+pmcoa c⇌8aonn c+co2 c+coa c, EC 2.3.1.47
   pmcoa c Pimeloyl-CoA + h c H+ + ala L c L-Alanine <=> 8aonn c 8-Amino-7-oxononanoate + co2 c CO2 CO2 + coa c Coenzyme A  (cytosol)
   Genes: WP_004090644

141. atp c+coa c+hdcea c→amp c+hdcoa c+ppi c
   hdcea c Hexadecenoate (n-C16:1) + atp c ATP C10H12N5O13P3 + coa c Coenzyme A => amp c AMP C10H12N5O7P + ppi c Diphosphate + hdcoa c Hexadecenoyl-CoA (n-C16:1CoA)  (cytosol)
   Genes: WP_011097553 or WP_004088285

142. h2o c+hdcoa c→coa c+h c+hdcea c
   h2o c H2O H2O + hdcoa c Hexadecenoyl-CoA (n-C16:1CoA) => h c H+ + hdcea c Hexadecenoate (n-C16:1) + coa c Coenzyme A  (cytosol)
   Genes: WP_004088074

143. atp c+coa c+sucbz c→amp c+ppi c+sbzcoa c, EC 6.2.1.26
   sucbz c O-Succinylbenzoate + atp c ATP C10H12N5O13P3 + coa c Coenzyme A => amp c AMP C10H12N5O7P + sbzcoa c O-Succinylbenzoyl-CoA + ppi c Diphosphate  (cytosol)
   Genes: WP_011097553

144. atp c+coa c+succ c⇌adp c+pi c+succoa c, EC 6.2.1.5
   succ c Succinate + atp c ATP C10H12N5O13P3 + coa c Coenzyme A <=> pi c Phosphate + adp c ADP C10H12N5O10P2 + succoa c Succinyl-CoA  (cytosol)

145. acg5sa c+nadp c+pi c⇌acg5p c+h c+nadph c, EC 1.2.1.38
   pi c Phosphate + nadp c Nicotinamide adenine dinucleotide phosphate + acg5sa c N-Acetyl-L-glutamate 5-semialdehyde <=> acg5p c N-Acetyl-L-glutamyl 5-phosphate + h c H+ + nadph c Nicotinamide adenine dinucleotide phosphate - reduced  (cytosol)
   Genes: WP_011097577

146. h c+malACP c+ocACP c→3odecACP c+ACP c+co2 c, EC 2.3.1.86
   ocACP c Octanoyl-ACP (n-C8:0ACP) + h c H+ + malACP c Malonyl-[acyl-carrier protein] => co2 c CO2 CO2 + ACP c Acyl carrier protein + 3odecACP c 3-Oxodecanoyl-[acyl-carrier protein]  (cytosol)
   Genes: WP_011098136

147. 3odecACP c+h c+nadph c⇌3hdecACP c+nadp c, EC 1.1.1.100, 2.3.1.86, 2.3.1.85
   h c H+ + nadph c Nicotinamide adenine dinucleotide phosphate - reduced + 3odecACP c 3-Oxodecanoyl-[acyl-carrier protein] <=> nadp c Nicotinamide adenine dinucleotide phosphate + 3hdecACP c (R)-3-Hydroxydecanoyl-[acyl-carrier protein]  (cytosol)
   Genes: WP_004087583 or WP_012382419 or WP_004083473 or WP_004089628 or WP_004089106 or WP_004085289

148. 3hdecACP c→h2o c+tdec2eACP c, EC 2.3.1.86, 2.3.1.85, 4.2.1.59, 4.2.1.58, 4.2.1.60, 4.2.1.61
   3hdecACP c (R)-3-Hydroxydecanoyl-[acyl-carrier protein] => tdec2eACP c Trans-Dec-2-enoyl-[acyl-carrier protein] + h2o c H2O H2O  (cytosol)
   Genes: WP_004088753 or WP_004089335

149. tdec2eACP c⇌cdec3eACP c
   tdec2eACP c Trans-Dec-2-enoyl-[acyl-carrier protein] <=> cdec3eACP c Cis-dec-3-enoyl-[acyl-carrier protein] (n-C10:1)  (cytosol)
   Genes: WP_004088753

150. cdec3eACP c+h c+malACP c→3ocddec5eACP c+ACP c+co2 c, EC 2.3.1.41
   h c H+ + malACP c Malonyl-[acyl-carrier protein] + cdec3eACP c Cis-dec-3-enoyl-[acyl-carrier protein] (n-C10:1) => co2 c CO2 CO2 + ACP c Acyl carrier protein + 3ocddec5eACP c 3-oxo-cis-dodec-5-enoyl-[acyl-carrier protein]  (cytosol)
   Genes: WP_011098136

151. 3ocddec5eACP c+h c+nadph c→3hcddec5eACP c+nadp c, EC 1.1.1.100
   h c H+ + nadph c Nicotinamide adenine dinucleotide phosphate - reduced + 3ocddec5eACP c 3-oxo-cis-dodec-5-enoyl-[acyl-carrier protein] => nadp c Nicotinamide adenine dinucleotide phosphate + 3hcddec5eACP c (R)-3-hydroxy-cis-dodec-5-enoyl-[acyl-carrier protein]  (cytosol)
   Genes: WP_004087583 or WP_012382419 or WP_004083473 or WP_004089628 or WP_004089106 or WP_004085289

152. 3hcddec5eACP c→h2o c+t3c5ddeceACP c, EC 4.2.1.61
   3hcddec5eACP c (R)-3-hydroxy-cis-dodec-5-enoyl-[acyl-carrier protein] => t3c5ddeceACP c Trans-3-cis-5-dodecenoyl-[acyl-carrier protein] + h2o c H2O H2O  (cytosol)
   Genes: WP_004088753 or WP_004089335

153. 3opalmACP c+h c+nadph c⇌3hpalmACP c+nadp c, EC 1.1.1.100, 2.3.1.86, 2.3.1.85
   h c H+ + nadph c Nicotinamide adenine dinucleotide phosphate - reduced + 3opalmACP c 3-Oxohexadecanoyl-[acyl-carrier protein] <=> 3hpalmACP c R-3-hydroxypalmitoyl-[acyl-carrier protein] + nadp c Nicotinamide adenine dinucleotide phosphate  (cytosol)
   Genes: WP_004087583 or WP_012382419 or WP_004083473 or WP_004089628 or WP_004089106 or WP_004085289

154. 3hpalmACP c→h2o c+tpalm2eACP c, EC 2.3.1.86, 2.3.1.85, 4.2.1.59, 4.2.1.61
   3hpalmACP c R-3-hydroxypalmitoyl-[acyl-carrier protein] => h2o c H2O H2O + tpalm2eACP c Trans-Hexadec-2-enoyl-[acyl-carrier protein]  (cytosol)
   Genes: WP_004088753 or WP_004089335

155. 3ooctACP c+h c+nadph c⇌3hoctACP c+nadp c, EC 1.1.1.100, 2.3.1.86, 2.3.1.85
   h c H+ + nadph c Nicotinamide adenine dinucleotide phosphate - reduced + 3ooctACP c 3-Oxooctanoyl-[acyl-carrier protein] <=> 3hoctACP c (R)-3-Hydroxyoctanoyl-[acyl-carrier protein] + nadp c Nicotinamide adenine dinucleotide phosphate  (cytosol)
   Genes: WP_004087583 or WP_012382419 or WP_004083473 or WP_004089628 or WP_004089106 or WP_004085289

156. 3hoctACP c→h2o c+toct2eACP c, EC 2.3.1.86, 2.3.1.85, 4.2.1.59, 4.2.1.58, 4.2.1.61
   3hoctACP c (R)-3-Hydroxyoctanoyl-[acyl-carrier protein] => toct2eACP c Trans-Oct-2-enoyl-[acyl-carrier protein] + h2o c H2O H2O  (cytosol)
   Genes: WP_004088753 or WP_004089335

157. mlthf c+nadp c⇌methf c+nadph c, EC 1.5.1.5
   nadp c Nicotinamide adenine dinucleotide phosphate + mlthf c 5,10-Methylenetetrahydrofolate <=> nadph c Nicotinamide adenine dinucleotide phosphate - reduced + methf c 5,10-Methenyltetrahydrofolate  (cytosol)
   Genes: WP_004088423

158. h2o c+methf c⇌10fthf c+h c, EC 3.5.4.9, 1.5.1.15
   h2o c H2O H2O + methf c 5,10-Methenyltetrahydrofolate <=> h c H+ + 10fthf c 10-Formyltetrahydrofolate  (cytosol)
   Genes: WP_004088423

159. 10fthf c+h2o c→for c+h c+thf c, EC 3.5.1.10
   h2o c H2O H2O + 10fthf c 10-Formyltetrahydrofolate => for c Formate + h c H+ + thf c 5,6,7,8-Tetrahydrofolate  (cytosol)
   Genes: WP_004572817

160. atp c+for c+gar c→adp c+fgam c+h c+pi c
   for c Formate + gar c N1-(5-Phospho-D-ribosyl)glycinamide + atp c ATP C10H12N5O13P3 => pi c Phosphate + adp c ADP C10H12N5O10P2 + h c H+ + fgam c N2-Formyl-N1-(5-phospho-D-ribosyl)glycinamide  (cytosol)
   Genes: WP_004087416

161. 16.0h c+6.0malcoa c+11.0nadph c+2mbcoa c→6.0co2 c+7.0coa c+5.0h2o c+11.0nadp c+fa10 c, EC 2.3.1.41
   2mbcoa c 2-Methylbutanoyl-CoA + 16 h c H+ + 11 nadph c Nicotinamide adenine dinucleotide phosphate - reduced + 6 malcoa c Malonyl CoA C24H33N7O19P3S => 6 co2 c CO2 CO2 + 11 nadp c Nicotinamide adenine dinucleotide phosphate + fa10 c Fatty acid (Anteiso-C17:1) + 5 h2o c H2O H2O + 7 coa c Coenzyme A  (cytosol)

162. akg c+coa c+nad c→co2 c+nadh c+succoa c, EC 2.3.1.61, 1.2.4.2, 1.2.1.52, 1.8.1.4
   akg c 2-Oxoglutarate + nad c Nicotinamide adenine dinucleotide + coa c Coenzyme A => nadh c Nicotinamide adenine dinucleotide - reduced + co2 c CO2 CO2 + succoa c Succinyl-CoA  (cytosol)

163. dhap c+h c+nadh c→glyc3p c+nad c, EC 1.1.1.94, 1.1.1.8
   h c H+ + nadh c Nicotinamide adenine dinucleotide - reduced + dhap c Dihydroxyacetone phosphate => glyc3p c Glycerol 3-phosphate + nad c Nicotinamide adenine dinucleotide  (cytosol)
   Genes: WP_004572788

164. ddcaACP c+glyc3p c→1ddecg3p c+ACP c, EC 2.3.1.15
   glyc3p c Glycerol 3-phosphate + ddcaACP c Dodecanoyl-ACP (n-C12:0ACP) => 1ddecg3p c 1-dodecanoyl-sn-glycerol 3-phosphate + ACP c Acyl carrier protein  (cytosol)
   Genes: WP_004089351

165. glyc3p c+ocdcaACP c→1odecg3p c+ACP c, EC 2.3.1.15
   glyc3p c Glycerol 3-phosphate + ocdcaACP c Octadecanoyl-ACP (n-C18:0ACP) => 1odecg3p c 1-octadecanoyl-sn-glycerol 3-phosphate + ACP c Acyl carrier protein  (cytosol)
   Genes: WP_004089351

166. glyc3p c+hdeACP c→1hdec9eg3p c+ACP c, EC 2.3.1.15
   hdeACP c Cis-hexadec-9-enoyl-[acyl-carrier protein] (n-C16:1) + glyc3p c Glycerol 3-phosphate => 1hdec9eg3p c 1-hexadec-9-enoyl-sn-glycerol 3-phosphate + ACP c Acyl carrier protein  (cytosol)
   Genes: WP_004089351

167. cdpdhdecg c+glyc3p c→cmp c+h c+pgp160 c, EC 2.7.8.5
   cdpdhdecg c CDP-1,2-dihexadecanoylglycerol + glyc3p c Glycerol 3-phosphate => h c H+ + cmp c CMP C9H12N3O8P + pgp160 c Phosphatidylglycerophosphate (dihexadecanoyl, n-C16:0)  (cytosol)
   Genes: WP_004089556

168. cmp c+h2o c→cytd c+pi c, EC 3.1.3.5, 3.1.3.91
   cmp c CMP C9H12N3O8P + h2o c H2O H2O => pi c Phosphate + cytd c Cytidine  (cytosol)
   Genes: WP_004084374

169. cbp c+orn c⇌citr L c+h c+pi c, EC 2.1.3.3
   orn c Ornithine + cbp c Carbamoyl phosphate <=> pi c Phosphate + h c H+ + citr L c L-Citrulline  (cytosol)
   Genes: WP_004087894

170. adn c+h c+h2o c→ins c+nh4 c, EC 3.5.4.4
   h c H+ + adn c Adenosine + h2o c H2O H2O => ins c Inosine + nh4 c Ammonium  (cytosol)
   Genes: WP_011097581

171. atp c+nh4 c+utp c→adp c+ctp c+2.0h c+pi c, EC 6.3.4.2
   utp c UTP C9H11N2O15P3 + atp c ATP C10H12N5O13P3 + nh4 c Ammonium => pi c Phosphate + adp c ADP C10H12N5O10P2 + 2 h c H+ + ctp c CTP C9H12N3O14P3  (cytosol)
   Genes: WP_004090560

172. 2me4p c+ctp c+h c→4c2me c+ppi c, EC 2.7.7.60
   2me4p c 2-C-methyl-D-erythritol 4-phosphate + h c H+ + ctp c CTP C9H12N3O14P3 => 4c2me c 4-(cytidine 5'-diphospho)-2-C-methyl-D-erythritol + ppi c Diphosphate  (cytosol)
   Genes: WP_004090563

173. 4c2me c+atp c→2p4c2me c+adp c+h c, EC 2.7.1.148
   4c2me c 4-(cytidine 5'-diphospho)-2-C-methyl-D-erythritol + atp c ATP C10H12N5O13P3 => adp c ADP C10H12N5O10P2 + h c H+ + 2p4c2me c 2-phospho-4-(cytidine 5'-diphospho)-2-C-methyl-D-erythritol  (cytosol)
   Genes: WP_004087397

174. 2p4c2me c→2mecdp c+cmp c, EC 4.6.1.12
   2p4c2me c 2-phospho-4-(cytidine 5'-diphospho)-2-C-methyl-D-erythritol => cmp c CMP C9H12N3O8P + 2mecdp c 2-C-methyl-D-erythritol 2,4-cyclodiphosphate  (cytosol)
   Genes: WP_004090564

175. 2mecdp c+nadh c→h2mb4p c+h2o c+nad c
   nadh c Nicotinamide adenine dinucleotide - reduced + 2mecdp c 2-C-methyl-D-erythritol 2,4-cyclodiphosphate => nad c Nicotinamide adenine dinucleotide + h2mb4p c 1-hydroxy-2-methyl-2-(E)-butenyl 4-diphosphate + h2o c H2O H2O  (cytosol)
   Genes: WP_004090328

176. h c+h2mb4p c+nadh c→h2o c+ipdp c+nad c, EC 1.17.1.2
   h c H+ + nadh c Nicotinamide adenine dinucleotide - reduced + h2mb4p c 1-hydroxy-2-methyl-2-(E)-butenyl 4-diphosphate => nad c Nicotinamide adenine dinucleotide + ipdp c Isopentenyl diphosphate + h2o c H2O H2O  (cytosol)
   Genes: WP_004088396

177. grdp c+ipdp c→frdp c+ppi c, EC 2.5.1.10
   grdp c Geranyl diphosphate + ipdp c Isopentenyl diphosphate => ppi c Diphosphate + frdp c Farnesyl diphosphate  (cytosol)
   Genes: WP_011098141

178. frdp c+h2o c+pheme c→hemeO c+ppi c
   pheme c Protoheme C34H30FeN4O4 + frdp c Farnesyl diphosphate + h2o c H2O H2O => hemeO c Heme O C49H56FeN4O5 + ppi c Diphosphate  (cytosol)
   Genes: WP_004090646

179. frdp c+8.0ipdp c→8.0ppi c+udcpdp c, EC 2.5.1.31
   frdp c Farnesyl diphosphate + 8 ipdp c Isopentenyl diphosphate => 8 ppi c Diphosphate + udcpdp c Undecaprenyl diphosphate  (cytosol)
   Genes: WP_011097592

180. h2o c+udcpdp c→h c+pi c+udcpp c
   udcpdp c Undecaprenyl diphosphate + h2o c H2O H2O => pi c Phosphate + h c H+ + udcpp c Undecaprenyl phosphate  (cytosol)
   Genes: WP_004572826

181. h c+nadph c+uaccg c→nadp c+uamr c, EC 1.3.1.98
   h c H+ + nadph c Nicotinamide adenine dinucleotide phosphate - reduced + uaccg c UDP-N-acetyl-3-O-(1-carboxyvinyl)-D-glucosamine => uamr c UDP-N-acetylmuramate + nadp c Nicotinamide adenine dinucleotide phosphate  (cytosol)
   Genes: WP_004084645

182. icit c+nadp c⇌akg c+co2 c+nadph c, EC 1.1.1.42
   icit c Isocitrate + nadp c Nicotinamide adenine dinucleotide phosphate <=> akg c 2-Oxoglutarate + nadph c Nicotinamide adenine dinucleotide phosphate - reduced + co2 c CO2 CO2  (cytosol)
   Genes: WP_004087529 or WP_011098088

183. akg c+4hglu c⇌glu L c+4h2oxg c
   akg c 2-Oxoglutarate + 4hglu c 4-Hydroxy-L-glutamate <=> glu L c L-Glutamate + 4h2oxg c D 4 Hydroxy 2 oxoglutarate  (cytosol)
   Genes: WP_004088476 or WP_004090963

184. atp c+dhpt c+glu L c→adp c+dhf c+h c+pi c, EC 6.3.2.17, 6.3.2.12
   dhpt c Dihydropteroate + glu L c L-Glutamate + atp c ATP C10H12N5O13P3 => pi c Phosphate + adp c ADP C10H12N5O10P2 + h c H+ + dhf c 7,8-Dihydrofolate  (cytosol)
   Genes: WP_004572854

185. dump c+mlthf c⇌dhf c+dtmp c, EC 2.1.1.45
   mlthf c 5,10-Methylenetetrahydrofolate + dump c DUMP C9H11N2O8P <=> dtmp c DTMP C10H13N2O8P + dhf c 7,8-Dihydrofolate  (cytosol)
   Genes: WP_011098074

186. dhf c+h c+nadph c⇌nadp c+thf c, EC 1.5.1.3
   h c H+ + nadph c Nicotinamide adenine dinucleotide phosphate - reduced + dhf c 7,8-Dihydrofolate <=> nadp c Nicotinamide adenine dinucleotide phosphate + thf c 5,6,7,8-Tetrahydrofolate  (cytosol)
   Genes: WP_004091064 or WP_004089106

187. 23dhmb c+nadp c⇌alac S c+h c+nadph c, EC 1.1.1.86, 1.1.1.383
   23dhmb c (R)-2,3-Dihydroxy-3-methylbutanoate + nadp c Nicotinamide adenine dinucleotide phosphate <=> h c H+ + nadph c Nicotinamide adenine dinucleotide phosphate - reduced + alac S c (S)-2-Acetolactate  (cytosol)
   Genes: WP_004572810

188. 2cpr5p c+h c→3ig3p c+co2 c+h2o c, EC 4.1.1.48
   2cpr5p c 1-(2-Carboxyphenylamino)-1-deoxy-D-ribulose 5-phosphate + h c H+ => co2 c CO2 CO2 + 3ig3p c C'-(3-Indolyl)-glycerol 3-phosphate + h2o c H2O H2O  (cytosol)
   Genes: WP_004572975

189. 3ig3p c→g3p c+indole c, EC 4.1.2.8, 4.2.1.20
   3ig3p c C'-(3-Indolyl)-glycerol 3-phosphate => g3p c Glyceraldehyde 3-phosphate + indole c Indole  (cytosol)

190. r5p c+xu5p D c⇌g3p c+s7p c, EC 2.2.1.1
   r5p c Alpha-D-Ribose 5-phosphate + xu5p D c D-Xylulose 5-phosphate <=> g3p c Glyceraldehyde 3-phosphate + s7p c Sedoheptulose 7-phosphate  (cytosol)
   Genes: WP_004572864

191. g3p c+h c+pyr c→co2 c+dxyl5p c, EC 2.2.1.7
   h c H+ + g3p c Glyceraldehyde 3-phosphate + pyr c Pyruvate => co2 c CO2 CO2 + dxyl5p c 1-deoxy-D-xylulose 5-phosphate  (cytosol)
   Genes: WP_004088288

192. dxyl5p c+h c+nadph c→2me4p c+nadp c, EC 1.1.1.267
   h c H+ + nadph c Nicotinamide adenine dinucleotide phosphate - reduced + dxyl5p c 1-deoxy-D-xylulose 5-phosphate => 2me4p c 2-C-methyl-D-erythritol 4-phosphate + nadp c Nicotinamide adenine dinucleotide phosphate  (cytosol)
   Genes: WP_027700422

193. 13dpg c+h c+nadph c⇌g3p c+nadp c+pi c, EC 1.2.1.59, 1.2.1.13
   13dpg c 3-Phospho-D-glyceroyl phosphate + h c H+ + nadph c Nicotinamide adenine dinucleotide phosphate - reduced <=> pi c Phosphate + nadp c Nicotinamide adenine dinucleotide phosphate + g3p c Glyceraldehyde 3-phosphate  (cytosol)
   Genes: WP_004089784

194. dhap c⇌g3p c, EC 5.3.1.1
   dhap c Dihydroxyacetone phosphate <=> g3p c Glyceraldehyde 3-phosphate  (cytosol)
   Genes: WP_004087940

195. g3p c+nad c+pi c⇌13dpg c+h c+nadh c, EC 1.2.1.59, 1.2.1.12
   pi c Phosphate + g3p c Glyceraldehyde 3-phosphate + nad c Nicotinamide adenine dinucleotide <=> 13dpg c 3-Phospho-D-glyceroyl phosphate + h c H+ + nadh c Nicotinamide adenine dinucleotide - reduced  (cytosol)
   Genes: WP_004089784

196. 3pg c+atp c⇌13dpg c+adp c, EC 2.7.2.3
   3pg c 3-Phospho-D-glycerate + atp c ATP C10H12N5O13P3 <=> 13dpg c 3-Phospho-D-glyceroyl phosphate + adp c ADP C10H12N5O10P2  (cytosol)
   Genes: WP_011098278

197. dhor S c+h2o c⇌cbasp c+h c, EC 3.5.2.3
   dhor S c (S)-Dihydroorotate + h2o c H2O H2O <=> h c H+ + cbasp c N-Carbamoyl-L-aspartate  (cytosol)
   Genes: WP_004087904

198. h c+malACP c+myrsACP c→3opalmACP c+ACP c+co2 c, EC 2.3.1.86
   h c H+ + malACP c Malonyl-[acyl-carrier protein] + myrsACP c Myristoyl-ACP (n-C14:0ACP) => co2 c CO2 CO2 + 3opalmACP c 3-Oxohexadecanoyl-[acyl-carrier protein] + ACP c Acyl carrier protein  (cytosol)
   Genes: WP_011098136

199. h c+hexacp c+malacp c→co2 c+3oxocacp c+acp c
   h c H+ + hexacp c Hexanoyl acyl carrier protein + malacp_c_Malonyl acyl carrier protein => co2 c CO2 CO2 + 3oxocacp c 3 Oxooctanoyl acyl carrier protein + acp c Acyl carrier Protein  (cytosol)
   Genes: WP_011098136

200. h c+nadph c+3oxocacp c→nadp c+3hocacp c
   h c H+ + nadph c Nicotinamide adenine dinucleotide phosphate - reduced + 3oxocacp c 3 Oxooctanoyl acyl carrier protein => nadp c Nicotinamide adenine dinucleotide phosphate + 3hocacp c 3 Hydroxyoctanoyl acyl carrier protein  (cytosol)
   Genes: WP_012382419 or WP_004083473 or WP_004089628 or WP_004089106 or WP_004085289

201. 3hocacp c→h2o c+2toceacp c
   3hocacp c 3 Hydroxyoctanoyl acyl carrier protein => 2toceacp c Trans Oct 2 enoyl acp + h2o c H2O H2O  (cytosol)
   Genes: WP_004089335

202. 3.0h2o c+h2s c+3.0nadp c⇌4.0h c+3.0nadph c+so3 c, EC 1.8.1.2
   3 nadp c Nicotinamide adenine dinucleotide phosphate + h2s c Hydrogen sulfide + 3 h2o c H2O H2O <=> 4 h c H+ + 3 nadph c Nicotinamide adenine dinucleotide phosphate - reduced + so3 c Sulfite  (cytosol)
   Genes: WP_004089012 or WP_004089014

203. aps c+trdrd c⇌amp c+2.0h c+so3 c+trdox c, EC 1.8.4.10
   aps c Adenosine 5'-phosphosulfate + trdrd c Reduced thioredoxin <=> amp c AMP C10H12N5O7P + 2 h c H+ + trdox c Oxidized thioredoxin + so3 c Sulfite  (cytosol)
   Genes: WP_004089016

204. h c+ps181 c→co2 c+pe181 c, EC 4.1.1.65
   h c H+ + ps181 c Phosphatidylserine (dioctadec-11-enoyl, n-C18:1) => co2 c CO2 CO2 + pe181 c Phosphatidylethanolamine (dioctadec-11-enoyl, n-C18:1)  (cytosol)
   Genes: WP_011097716

205. atp c+h c+pan4p c→dpcoa c+ppi c, EC 2.7.7.3
   pan4p c Pantetheine 4'-phosphate + h c H+ + atp c ATP C10H12N5O13P3 => ppi c Diphosphate + dpcoa c Dephospho-CoA  (cytosol)
   Genes: WP_004087910

206. atp c+dpcoa c→adp c+coa c+h c, EC 2.7.1.24
   atp c ATP C10H12N5O13P3 + dpcoa c Dephospho-CoA => adp c ADP C10H12N5O10P2 + h c H+ + coa c Coenzyme A  (cytosol)
   Genes: WP_004090385

207. atp c+coa c+ttdca c→amp c+ppi c+tdcoa c
   ttdca c Tetradecanoate (n-C14:0) + atp c ATP C10H12N5O13P3 + coa c Coenzyme A => amp c AMP C10H12N5O7P + ppi c Diphosphate + tdcoa c Tetradecanoyl-CoA (n-C14:0CoA)  (cytosol)
   Genes: WP_011097553 or WP_004088285

208. h2o c+tdcoa c→coa c+h c+ttdca c, EC 3.1.2.2
   tdcoa c Tetradecanoyl-CoA (n-C14:0CoA) + h2o c H2O H2O => h c H+ + ttdca c Tetradecanoate (n-C14:0) + coa c Coenzyme A  (cytosol)
   Genes: WP_004088074

209. h c+ps160 c→co2 c+pe160 c, EC 4.1.1.65
   ps160 c Phosphatidylserine (dihexadecanoyl, n-C16:0) + h c H+ => pe160 c Phosphatidylethanolamine (dihexadecanoyl, n-C16:0) + co2 c CO2 CO2  (cytosol)
   Genes: WP_011097716

210. dttp c+g1p c+h c→dtdpglu c+ppi c, EC 2.7.7.24
   h c H+ + g1p c D-Glucose 1-phosphate + dttp c DTTP C10H13N2O14P3 => ppi c Diphosphate + dtdpglu c DTDPglucose  (cytosol)
   Genes: WP_004572935

211. dtdpglu c→dtdp4d6dg c+h2o c, EC 4.2.1.46
   dtdpglu c DTDPglucose => dtdp4d6dg c DTDP-4-dehydro-6-deoxy-D-glucose + h2o c H2O H2O  (cytosol)
   Genes: WP_011097543 or WP_004088689 or WP_004088268

212. dtdp4d6dg c→dtdp4d6dm c, EC 5.1.3.13
   dtdp4d6dg c DTDP-4-dehydro-6-deoxy-D-glucose => dtdp4d6dm c DTDP-4-dehydro-6-deoxy-L-mannose  (cytosol)
   Genes: WP_011097544

213. dtdp4d6dm c+h c+nadph c→dtdprmn c+nadp c, EC 1.1.1.133
   dtdp4d6dm c DTDP-4-dehydro-6-deoxy-L-mannose + h c H+ + nadph c Nicotinamide adenine dinucleotide phosphate - reduced => nadp c Nicotinamide adenine dinucleotide phosphate + dtdprmn c DTDP-L-rhamnose  (cytosol)
   Genes: WP_004572933

214. nadp c+ser L c⇌2amsa c+h c+nadph c, EC 1.1.1.276
   nadp c Nicotinamide adenine dinucleotide phosphate + ser L c L-Serine <=> h c H+ + nadph c Nicotinamide adenine dinucleotide phosphate - reduced + 2amsa c 2-Aminomalonate semialdehyde  (cytosol)
   Genes: WP_004087583

215. nadp c+ser D c⇌2amsa c+h c+nadph c
   nadp c Nicotinamide adenine dinucleotide phosphate + ser D c D-Serine <=> h c H+ + nadph c Nicotinamide adenine dinucleotide phosphate - reduced + 2amsa c 2-Aminomalonate semialdehyde  (cytosol)
   Genes: WP_004087583

216. 4.0h c+uppg3 c→4.0co2 c+cpppg3 c, EC 4.1.1.37
   4 h c H+ + uppg3 c Uroporphyrinogen III => 4 co2 c CO2 CO2 + cpppg3 c Coproporphyrinogen III  (cytosol)
   Genes: WP_004090618

217. 2.0amet c+cpppg3 c→2.0co2 c+2.0dad 5 c+2.0met L c+pppg9 c, EC 1.3.98.3, 1.3.99.22
   cpppg3 c Coproporphyrinogen III + 2 amet c S-Adenosyl-L-methionine => 2 co2 c CO2 CO2 + 2 met L c L-Methionine + 2 dad 5 c 5'-Deoxyadenosine + pppg9 c Protoporphyrinogen IX  (cytosol)
   Genes: WP_038231889

218. h2o c+met L c→2obut c+nh4 c+ch4s c, EC 4.4.1.11
   met L c L-Methionine + h2o c H2O H2O => 2obut c 2-Oxobutanoate + nh4 c Ammonium + ch4s c Methanethiol CH4S  (cytosol)
   Genes: WP_004088196

219. h2o c+suchms c⇌2obut c+h c+nh4 c+succ c, EC 2.5.1.48, 4.2.99.9
   suchms c O-Succinyl-L-homoserine + h2o c H2O H2O <=> h c H+ + 2obut c 2-Oxobutanoate + succ c Succinate + nh4 c Ammonium  (cytosol)
   Genes: WP_004088196

220. 1pyr5c c+2.0h c+nadph c→nadp c+pro L c, EC 1.5.1.2
   2 h c H+ + nadph c Nicotinamide adenine dinucleotide phosphate - reduced + 1pyr5c c 1-Pyrroline-5-carboxylate => pro L c L-Proline + nadp c Nicotinamide adenine dinucleotide phosphate  (cytosol)
   Genes: WP_004087478

221. nadp c+dtdp6dm c⇌dtdp4d6dm c+h c+nadph c
   nadp c Nicotinamide adenine dinucleotide phosphate + dtdp6dm c DTDP 6 deoxy L mannose <=> dtdp4d6dm c DTDP-4-dehydro-6-deoxy-L-mannose + h c H+ + nadph c Nicotinamide adenine dinucleotide phosphate - reduced  (cytosol)
   Genes: WP_004572933

222. nad c+udpgalur c⇌2.0h c+nadh c+udpglcur c
   nad c Nicotinamide adenine dinucleotide + udpgalur c UDPgalacturonate <=> 2 h c H+ + nadh c Nicotinamide adenine dinucleotide - reduced + udpglcur c UDP-D-glucuronate  (cytosol)
   Genes: WP_011097543 or WP_004088689 or WP_004088268

223. dcaACP c+h c+malACP c→3oddecACP c+ACP c+co2 c, EC 2.3.1.86
   h c H+ + malACP c Malonyl-[acyl-carrier protein] + dcaACP c Decanoyl-ACP (n-C10:0ACP) => co2 c CO2 CO2 + ACP c Acyl carrier protein + 3oddecACP c 3-Oxododecanoyl-[acyl-carrier protein]  (cytosol)
   Genes: WP_011098136

224. atp c+fmn c+h c→fad c+ppi c, EC 2.7.7.2
   h c H+ + fmn c FMN C17H19N4O9P + atp c ATP C10H12N5O13P3 => fad c Flavin adenine dinucleotide oxidized + ppi c Diphosphate  (cytosol)
   Genes: WP_011098115

225. fad c+h c+nadph c→fadh2 c+nadp c, EC 1.5.1.30, 1.5.1.45
   h c H+ + nadph c Nicotinamide adenine dinucleotide phosphate - reduced + fad c Flavin adenine dinucleotide oxidized => nadp c Nicotinamide adenine dinucleotide phosphate + fadh2 c Flavin adenine dinucleotide reduced  (cytosol)

226. aspsa c+nadp c+pi c⇌4pasp c+h c+nadph c, EC 1.2.1.11
   pi c Phosphate + nadp c Nicotinamide adenine dinucleotide phosphate + aspsa c L-Aspartate 4-semialdehyde <=> 4pasp c 4-Phospho-L-aspartate + h c H+ + nadph c Nicotinamide adenine dinucleotide phosphate - reduced  (cytosol)
   Genes: WP_004090657

227. asp L c+atp c⇌4pasp c+adp c, EC 2.7.2.4
   asp L c L-Aspartate + atp c ATP C10H12N5O13P3 <=> 4pasp c 4-Phospho-L-aspartate + adp c ADP C10H12N5O10P2  (cytosol)
   Genes: WP_012382659

228. h c+ddeacp c+malacp c→co2 c+3oxtdacp c+acp c
   h c H+ + ddeacp c Dodecanoyl acyl carrier protein + malacp_c_Malonyl acyl carrier protein => co2 c CO2 CO2 + 3oxtdacp c 3 Oxotetradecanoyl acyl carrier protein + acp c Acyl carrier Protein  (cytosol)
   Genes: WP_011098136

229. h c+nadph c+3oxtdacp c→nadp c+3htdacp c
   h c H+ + nadph c Nicotinamide adenine dinucleotide phosphate - reduced + 3oxtdacp c 3 Oxotetradecanoyl acyl carrier protein => nadp c Nicotinamide adenine dinucleotide phosphate + 3htdacp c 3R 3 Hydroxytetradecanoyl acyl carrier protein  (cytosol)
   Genes: WP_012382419 or WP_004083473 or WP_004089628 or WP_004089106 or WP_004085289

230. 3htdacp c→h2o c+2ttdeacp c
   3htdacp c 3R 3 Hydroxytetradecanoyl acyl carrier protein => 2ttdeacp c Trans Tetradec 2 enoyl acyl carrier protein + h2o c H2O H2O  (cytosol)
   Genes: WP_004089335

231. glyald c+h c+nadph c⇌glyc c+nadp c, EC 1.1.1.72, 1.1.1.2, 1.1.1.21, 1.1.1.372
   h c H+ + nadph c Nicotinamide adenine dinucleotide phosphate - reduced + glyald c D-Glyceraldehyde <=> glyc c Glycerol + nadp c Nicotinamide adenine dinucleotide phosphate  (cytosol)
   Genes: WP_004089914

232. atp c+glyc c→adp c+glyc3p c+h c, EC 2.7.1.30
   glyc c Glycerol + atp c ATP C10H12N5O13P3 => adp c ADP C10H12N5O10P2 + h c H+ + glyc3p c Glycerol 3-phosphate  (cytosol)
   Genes: WP_004088276

233. glyc3p c+q8 c→dhap c+q8h2 c
   glyc3p c Glycerol 3-phosphate + q8 c Ubiquinone-8 => q8h2 c Ubiquinol-8 + dhap c Dihydroxyacetone phosphate  (cytosol)
   Genes: WP_004088278

234. dhap c+iasp c→2.0h2o c+pi c+quln c, EC 2.5.1.72
   iasp c Iminoaspartate + dhap c Dihydroxyacetone phosphate => pi c Phosphate + 2 h2o c H2O H2O + quln c Quinolinate  (cytosol)
   Genes: WP_011097823

235. atp c+gly c+pram c⇌adp c+gar c+h c+pi c, EC 6.3.4.13
   gly c Glycine + pram c 5-Phospho-beta-D-ribosylamine + atp c ATP C10H12N5O13P3 <=> pi c Phosphate + adp c ADP C10H12N5O10P2 + h c H+ + gar c N1-(5-Phospho-D-ribosyl)glycinamide  (cytosol)
   Genes: WP_004089504

236. atp c+r5p c⇌amp c+h c+prpp c, EC 2.7.6.1
   r5p c Alpha-D-Ribose 5-phosphate + atp c ATP C10H12N5O13P3 <=> amp c AMP C10H12N5O7P + h c H+ + prpp c 5-Phospho-alpha-D-ribose 1-diphosphate  (cytosol)
   Genes: WP_038228533

237. h c+nadph c+3oxhacp c→nadp c+3hhacp c
   3oxhacp c 3 Oxohexanoyl acyl carrier protein + h c H+ + nadph c Nicotinamide adenine dinucleotide phosphate - reduced => nadp c Nicotinamide adenine dinucleotide phosphate + 3hhacp c 3 Hydroxyhexanoyl acp  (cytosol)
   Genes: WP_012382419 or WP_004083473 or WP_004089628 or WP_004089106 or WP_004085289

238. 3hhacp c→h2o c+2theacp c
   3hhacp c 3 Hydroxyhexanoyl acp => 2theacp c Trans Hex 2 enoyl acp + h2o c H2O H2O  (cytosol)
   Genes: WP_004089335

239. 3dhsk c+h c+nadph c⇌nadp c+skm c, EC 1.1.1.282, 1.1.1.25
   3dhsk c 3-Dehydroshikimate + h c H+ + nadph c Nicotinamide adenine dinucleotide phosphate - reduced <=> nadp c Nicotinamide adenine dinucleotide phosphate + skm c Shikimate  (cytosol)
   Genes: WP_004088679

240. h c+nadph c+Lglyald c⇌glyc c+nadp c, EC 1.1.1.372
   h c H+ + nadph c Nicotinamide adenine dinucleotide phosphate - reduced + Lglyald c L Glyceraldehyde C3H6O3 <=> glyc c Glycerol + nadp c Nicotinamide adenine dinucleotide phosphate  (cytosol)
   Genes: WP_004089914

241. 0.02pg LLA c⇌glyc c+0.01clpn LLA c
   0.02 pg LLA c Phospatidylglycerol Lactis specific <=> glyc c Glycerol + 0.01 clpn LLA c Cardiolipin lactis specific  (cytosol)
   Genes: WP_004090198

242. etoh c+nadp c⇌acald c+h c+nadph c, EC 1.1.1.71, 1.1.1.1, 1.1.1.2, 1.1.1.21, 1.1.1.184
   etoh c Ethanol + nadp c Nicotinamide adenine dinucleotide phosphate <=> acald c Acetaldehyde + h c H+ + nadph c Nicotinamide adenine dinucleotide phosphate - reduced  (cytosol)
   Genes: WP_004090054 or WP_004090975

243. etoh c+nad c⇌acald c+h c+nadh c, EC 1.1.1.71, 1.1.1.1
   etoh c Ethanol + nad c Nicotinamide adenine dinucleotide <=> acald c Acetaldehyde + h c H+ + nadh c Nicotinamide adenine dinucleotide - reduced  (cytosol)
   Genes: WP_004090054 or WP_004090975

244. h c+2.0pyr c→alac S c+co2 c, EC 2.2.1.6
   h c H+ + 2 pyr c Pyruvate => co2 c CO2 CO2 + alac S c (S)-2-Acetolactate  (cytosol)
   Genes: WP_004572809

245. 14.0h c+5.0malcoa c+10.0nadph c+ivcoa c→5.0co2 c+6.0coa c+4.0h2o c+10.0nadp c+fa3 c, EC 2.3.1.41
   14 h c H+ + 10 nadph c Nicotinamide adenine dinucleotide phosphate - reduced + ivcoa c Isovaleryl-CoA + 5 malcoa c Malonyl CoA C24H33N7O19P3S => 5 co2 c CO2 CO2 + 10 nadp c Nicotinamide adenine dinucleotide phosphate + fa3 c Fatty acid (Iso-C15:0) + 4 h2o c H2O H2O + 6 coa c Coenzyme A  (cytosol)

246. nadp c+actn R c→h c+nadph c+diact c
   actn R c R Acetoin C4H8O2 + nadp c Nicotinamide adenine dinucleotide phosphate => diact_c_Diacetyl C4H6O2 + h c H+ + nadph c Nicotinamide adenine dinucleotide phosphate - reduced  (cytosol)
   Genes: WP_012382419 or WP_004083473 or WP_004089106

247. 3sala c+2.0h c→ala L c+so2 c, EC 4.1.1.12, 4.4.1.1
   2 h c H+ + 3sala c 3-Sulfino-L-alanine => ala L c L-Alanine + so2 c Sulfur dioxide  (cytosol)
   Genes: WP_004089067

248. ala L c+atp c+trnaala c→alatrna c+amp c+ppi c, EC 6.1.1.7
   trnaala c TRNA(Ala) + ala L c L-Alanine + atp c ATP C10H12N5O13P3 => amp c AMP C10H12N5O7P + alatrna c L-Alanyl-tRNA(Ala) + ppi c Diphosphate  (cytosol)
   Genes: WP_004087615

249. ala L c⇌ala D c, EC 5.1.1.1
   ala L c L-Alanine <=> ala D c D-Alanine  (cytosol)
   Genes: WP_004088182

250. ala L c+atp c+uamr c→adp c+h c+pi c+uama c, EC 6.3.2.8
   uamr c UDP-N-acetylmuramate + ala L c L-Alanine + atp c ATP C10H12N5O13P3 => pi c Phosphate + adp c ADP C10H12N5O10P2 + h c H+ + uama c UDP-N-acetylmuramoyl-L-alanine  (cytosol)
   Genes: WP_004090503 or WP_004087995

251. asp L c+h c→ala B c+co2 c, EC 4.1.1.15, 4.1.1.11
   h c H+ + asp L c L-Aspartate => ala B c Beta-Alanine + co2 c CO2 CO2  (cytosol)
   Genes: WP_011097535

252. ala B c+atp c+pant R c→amp c+h c+pnto R c+ppi c, EC 6.3.2.1
   ala B c Beta-Alanine + pant R c (R)-Pantoate + atp c ATP C10H12N5O13P3 => amp c AMP C10H12N5O7P + h c H+ + pnto R c (R)-Pantothenate + ppi c Diphosphate  (cytosol)
   Genes: WP_011097534

253. h c+nadph c+aaacp c→nadp c+3hbacp c
   h c H+ + nadph c Nicotinamide adenine dinucleotide phosphate - reduced + aaacp c Acetoacetyl acyl carrier protein => nadp c Nicotinamide adenine dinucleotide phosphate + 3hbacp c 3R 3 Hydroxybutanoyl acyl carrier protein  (cytosol)
   Genes: WP_012382419 or WP_004083473 or WP_004089628 or WP_004089106 or WP_004085289

254. 3hbacp c→h2o c+2beacp c
   3hbacp c 3R 3 Hydroxybutanoyl acyl carrier protein => 2beacp c But 2 enoyl acyl carrier protein + h2o c H2O H2O  (cytosol)
   Genes: WP_004089335

255. 3ohexACP c+h c+nadph c⇌3hhexACP c+nadp c, EC 1.1.1.100, 2.3.1.86, 2.3.1.85
   3ohexACP c 3-Oxohexanoyl-[acyl-carrier protein] + h c H+ + nadph c Nicotinamide adenine dinucleotide phosphate - reduced <=> nadp c Nicotinamide adenine dinucleotide phosphate + 3hhexACP c (R)-3-Hydroxyhexanoyl-[acyl-carrier protein]  (cytosol)
   Genes: WP_004087583 or WP_012382419 or WP_004083473 or WP_004089628 or WP_004089106 or WP_004085289

256. 3hhexACP c→h2o c+thex2eACP c, EC 2.3.1.86, 2.3.1.85, 4.2.1.59, 4.2.1.58
   3hhexACP c (R)-3-Hydroxyhexanoyl-[acyl-carrier protein] => h2o c H2O H2O + thex2eACP c Trans-Hex-2-enoyl-[acyl-carrier protein]  (cytosol)
   Genes: WP_004088753 or WP_004089335

257. mal L c+nadp c→co2 c+nadph c+pyr c, EC 1.1.1.40
   nadp c Nicotinamide adenine dinucleotide phosphate + mal L c L-Malate => nadph c Nicotinamide adenine dinucleotide phosphate - reduced + co2 c CO2 CO2 + pyr c Pyruvate  (cytosol)
   Genes: WP_004087913